One subsystem of 2026724.0 (lanl/friendlyNets), a genome-scale metabolic model of Chloroflexota bacterium: 6 reactions and 6 genes.
The model file names no subsystems; reactions are grouped by the subsystem or pathway that their identifiers have in BiGG, VMH, KEGG or MetaCyc, so a group may be only a fragment of its pathway.

- GTP + D-Mannose1-phosphate -> PPi + GDP-mannose in the cytosol. GTP:alpha-D-mannose-1-phosphate guanylyltransferase (EC 2.7.7.13), encoded by UCD98026.1.
- GDP-mannose -> H2O + GDP-4-dehydro-D-rhamnose in the cytosol. GDP-mannose 4,6-hydro-lyase (GDP-4-dehydro-6-deoxy-D-mannose-forming) (EC 4.2.1.47), encoded by UCD98866.1 or UCE00451.1.
- GDP-L-fucose + NADP <-> NADPH + H+ + GDP-4-dehydro-D-rhamnose in the cytosol. GDP-L-fucose:NADP+ 4-oxidoreductase (3,5-epimerizing) (EC 1.1.1.271), encoded by UCE00454.1.
- Sorbitol 6-phosphate + NAD <-> NADH + H+ + D-fructose-6-phosphate in the cytosol. D-sorbitol-6-phosphate:NAD 2-oxidoreductase (EC 1.1.1.140), encoded by UCE00811.1.
- GDP + D-Mannose1-phosphate -> Phosphate + GDP-mannose in the cytosol. GDP:D-mannose-1-phosphate guanylyltransferase (EC 2.7.7.22), encoded by UCD98026.1.
- Sorbitol + NAD <-> NADH + H+ + D-Fructose in the cytosol. D-Glucitol:NAD+ 2-oxidoreductase (EC 1.1.1.124, 1.1.1.138, 1.1.1.14), encoded by UCE01143.1.

Genes: UCD98866.1, UCE00451.1, UCD98026.1, UCE00811.1, UCE00454.1, UCE01143.1

Subsystem: Fructose and mannose metabolism